One subsystem of AGORA2 Staphylococcus aureus subsp aureus JH9, a genome-scale metabolic model of Staphylococcus aureus subsp aureus JH9, version 2.01: 4 reactions and 4 genes.

1. Adenine Phosphoribosyltransferase, EC 2.4.2.7, 2.4.2.8
   Adenine + 5-Phospho-alpha-D-ribose 1-diphosphate -> AMP + Diphosphate  (cytosol)
   Genes: SAURJH9_RS09010

2. Guanine Phosphoribosyltransferase, EC 2.4.2.22, 2.4.2.7, 2.4.2.8
   Guanine + 5-Phospho-alpha-D-ribose 1-diphosphate -> GMP + Diphosphate  (cytosol)
   Genes: SAURJH9_RS02815

3. Hypoxanthine Phosphoribosyltransferase (Hypoxanthine), EC 2.4.2.8
   Hypoxanthine + 5-Phospho-alpha-D-ribose 1-diphosphate -> IMP + Diphosphate  (cytosol)
   Genes: SAURJH9_RS02815

4. uracil phosphoribosyltransferase, EC 2.4.2.9
   5-Phospho-alpha-D-ribose 1-diphosphate + uracil -> Diphosphate + UMP  (cytosol)
   Genes: (SAURJH9_RS11660 or SAURJH9_RS06690) and SAURJH9_RS06690

Subsystem: Nucleotide salvage pathway